One subsystem of akk_GCF_018847135.1 (Zhangjyfree/fast-mic-manuscript), a genome-scale metabolic model of an organism or community that the file does not name: 3 reactions and 1 gene.

reaction | equation | compartment | EC | gene rule | PMID
L-glutamate 1-carboxy-lyase (4-aminobutanoate-forming) | H+ + L-Glutamate → CO2 + GABA | cytosol | 4.1.1.15 | NZ_CP072025_1_421 | -
L-aspartate 1-carboxy-lyase (beta-alanine-forming) | H+ + L-Aspartate → CO2 + beta-Alanine | cytosol | 4.1.1.15 | NZ_CP072025_1_421 | -
3-Sulfo-L-alanine carboxy-lyase (taurine-forming) | H+ + L-Cysteate → CO2 + Taurine | cytosol | 4.1.1.15 | NZ_CP072025_1_421 | -

Subsystem: L-glutamate degradation IX (via 4-aminobutanoate)